A KEGG organism pathway
Organism: Chlamydia trachomatis L2/434/Bu(f) (Prokaryotes > Bacteria > Chlamydiota > Chlamydia)
Derived from the reference map by orthology, which does not show that the pathway is active here.

## Reactions
- 5'-Methylthioadenosine => S-Methyl-5-thio-D-ribose 1-phosphate. 5'-Methylthioadenosine + Orthophosphate <=> Adenine + S-Methyl-5-thio-D-ribose 1-phosphate (R01402, EC 2.4.2.28). Catalysed by purine-nucleoside/S-methyl-5'-thioadenosine phosphorylase / adenosine deaminase: CTLFINAL_01650.
- L-Aspartate => 4-Phospho-L-aspartate. ATP + L-Aspartate <=> ADP + 4-Phospho-L-aspartate (R00480, EC 2.7.2.4). Catalysed by aspartate kinase: CTLFINAL_03225.
- 4-Phospho-L-aspartate => L-Aspartate 4-semialdehyde. L-Aspartate 4-semialdehyde + Orthophosphate + NADP+ <=> 4-Phospho-L-aspartate + NADPH + H+ (R02291, EC 1.2.1.11). Catalysed by aspartate-semialdehyde dehydrogenase: CTLFINAL_03230.
- 3-Sulfino-L-alanine => 3-Sulfinylpyruvate. 3-Sulfino-L-alanine + 2-Oxoglutarate <=> 3-Sulfinylpyruvate + L-Glutamate (R02619, EC 2.6.1.1). Catalysed by aspartate aminotransferase: CTLFINAL_00025.
- L-Cysteine <=> Mercaptopyruvate. L-Cysteine + 2-Oxoglutarate <=> Mercaptopyruvate + Glutamate (R00896, EC 2.6.1.1). Catalysed by aspartate aminotransferase: CTLFINAL_00025.
- L-Cysteate <=> 3-Sulfopyruvate. L-Cysteate + 2-Oxoglutarate <=> 3-Sulfopyruvate + L-Glutamate (R02433, EC 2.6.1.1). Catalysed by aspartate aminotransferase: CTLFINAL_00025.
- (2R)-3-Sulfolactate <=> 3-Sulfopyruvate. (2R)-3-Sulfolactate + NAD+ <=> 3-Sulfopyruvate + NADH + H+ (R07136, EC 1.1.1.37). Catalysed by malate dehydrogenase: CTLFINAL_03300.

This pathway is Cysteine and methionine metabolism - Chlamydia trachomatis L2/434/Bu(f).
KEGG pathway ctlf00270
Class: Metabolism > Amino acid metabolism
